L-isoleucine biosynthesis V in an organism or community that the file does not name
Subsystem of 376_genome (pavan-kumar-s/community_modelling), a genome-scale metabolic model of an organism or community that the file does not name. It holds 6 reactions and 3 genes.

reaction | equation | compartment | EC | gene rule | PMID
Acetate:CoA ligase (AMP-forming) | ATP + CoA + Acetate → H+ + AMP + PPi + Acetyl-CoA | cytosol | 6.2.1.1 | NODE_1_1342988_1341354 | -
ATP:acetate adenylyltransferase | ATP + Acetate → PPi + Acetyl adenylate | cytosol | 6.2.1.1 | NODE_1_1342988_1341354 | -
acetyl adenylate:CoA acetyltransferase | CoA + Acetyl adenylate → H+ + AMP + Acetyl-CoA | cytosol | 6.2.1.1 | NODE_1_1342988_1341354 | -
L-Leucine:2-oxoglutarate aminotransferase | 2-Oxoglutarate + L-Leucine ⇌ L-Glutamate + 4MOP | cytosol | 2.6.1.6, 2.6.1.42 | NODE_1_1523756_1524940 or NODE_10_176533_175523 | -
L-Valine:2-oxoglutarate aminotransferase | 2-Oxoglutarate + L-Valine ⇌ L-Glutamate + 3-Methyl-2-oxobutanoate | cytosol | 2.6.1.6, 2.6.1.42 | NODE_1_1523756_1524940 or NODE_10_176533_175523 | -
L-Isoleucine:2-oxoglutarate aminotransferase | 2-Oxoglutarate + L-Isoleucine ⇌ L-Glutamate + 3MOP | cytosol | 2.6.1.6, 2.6.1.42 | NODE_1_1523756_1524940 or NODE_10_176533_175523 | -